reconC (gabrielatof/MCF7-Fn-MetabolicModel): Propanoate metabolism
Organism: Homo sapiens
4 reactions and 2 genes.

reaction | equation | compartment | EC | gene rule | PMID
Acetoacetyl-CoA:acetate CoA-transferase | ATP(4-) + coenzyme A(4-) + acetoacetate → acetoacetyl-CoA(4-) + AMP(2-) + diphosphate(3-) | cytoplasm | 6.2.1.16 | AACS [HGNC:21298] | 12623130
Acetoacetate decarboxylation (irreversible), mitochondrial | H+ + acetoacetate → CO2 + Acetone | mitochondrion | 4.1.1.4 | - | -
3-hydroxypropanoate:NAD+ oxidoreductase beta-Alanine metabolism / Propanoate metabolism EC:1.1.1.59 | NAD(1-) + 3-hydroxypropionate → H+ + NADH(2-) + 3-oxopropanoate | mitochondrion | 1.1.1.59 | - | 13672942
methylmalonate-semialdehyde dehydrogenase (malonic semialdehyde), mitochondrial | coenzyme A(4-) + NAD(1-) + 3-oxopropanoate → CO2 + NADH(2-) + acetyl-CoA(4-) | mitochondrion | 1.2.1.27 | ALDH6A1 [HGNC:7179] | 10947204, 1527093, 6418146